# Metabolic pathways - Candidatus Nitrosoglobus terrae (part 1 of 6)
KEGG pathway ntt01100
Organism: Candidatus Nitrosoglobus terrae (Prokaryotes > Bacteria > other Gammaproteobacteria > Nitrosoglobus)
Derived from the reference map by orthology, which does not show that the pathway is active here.
Class: Pathway map

Fatty acid biosynthesis, elongation (module M00083, complete in this genome)
1. Acetyl-[acyl-carrier protein] + Malonyl-[acyl-carrier protein] <=> Acetoacetyl-[acp]. Acetyl-[acyl-carrier protein] + Malonyl-[acyl-carrier protein] <=> Acetoacetyl-[acp] + CO2 + Acyl-carrier protein (R04355, EC 2.3.1.179). Catalysed by 3-oxoacyl-[acyl-carrier-protein] synthase II: TAO_1043.
2. Acetoacetyl-[acp] <=> (3R)-3-Hydroxybutanoyl-[acyl-carrier protein]. (3R)-3-Hydroxybutanoyl-[acyl-carrier protein] + NADP+ <=> Acetoacetyl-[acp] + NADPH + H+ (R04533, EC 1.1.1.100). Catalysed by 3-oxoacyl-[acyl-carrier protein] reductase: TAO_1045.
3. (3R)-3-Hydroxybutanoyl-[acyl-carrier protein] <=> But-2-enoyl-[acyl-carrier protein]. (3R)-3-Hydroxybutanoyl-[acyl-carrier protein] <=> But-2-enoyl-[acyl-carrier protein] + H2O (R04428, EC 4.2.1.59). Catalysed by 3-hydroxyacyl-[acyl-carrier-protein] dehydratase: TAO_0721.
4. But-2-enoyl-[acyl-carrier protein] <=> Butyryl-[acp]. Butyryl-[acp] + NAD+ <=> But-2-enoyl-[acyl-carrier protein] + NADH + H+ (R04429, EC 1.3.1.9). Catalysed by enoyl-[acyl-carrier protein] reductase I: TAO_1465. Alternatively: Butyryl-[acp] + NADP+ <=> But-2-enoyl-[acyl-carrier protein] + NADPH + H+ (R04430, EC 1.3.1.10). Catalysed by enoyl-[acyl-carrier protein] reductase I: TAO_1465.
5. Butyryl-[acp] + Malonyl-[acyl-carrier protein] <=> 3-Oxohexanoyl-[acp]. Butyryl-[acp] + Malonyl-[acyl-carrier protein] <=> 3-Oxohexanoyl-[acp] + CO2 + Acyl-carrier protein (R04952, EC 2.3.1.179). Catalysed by 3-oxoacyl-[acyl-carrier-protein] synthase II: TAO_1043.
6. 3-Oxohexanoyl-[acp] <=> (3R)-3-Hydroxyhexanoyl-[acyl-carrier protein]. (3R)-3-Hydroxyhexanoyl-[acyl-carrier protein] + NADP+ <=> 3-Oxohexanoyl-[acp] + NADPH + H+ (R04953, EC 1.1.1.100). Catalysed by 3-oxoacyl-[acyl-carrier protein] reductase: TAO_1045.
7. (3R)-3-Hydroxyhexanoyl-[acyl-carrier protein] <=> trans-Hex-2-enoyl-[acp]. (3R)-3-Hydroxyhexanoyl-[acyl-carrier protein] <=> trans-Hex-2-enoyl-[acp] + H2O (R04954, EC 4.2.1.59). Catalysed by 3-hydroxyacyl-[acyl-carrier-protein] dehydratase: TAO_0721.
8. trans-Hex-2-enoyl-[acp] <=> Hexanoyl-[acp]. Hexanoyl-[acp] + NAD+ <=> trans-Hex-2-enoyl-[acp] + NADH + H+ (R04955, EC 1.3.1.9). Catalysed by enoyl-[acyl-carrier protein] reductase I: TAO_1465. Alternatively: Hexanoyl-[acp] + NADP+ <=> trans-Hex-2-enoyl-[acp] + NADPH + H+ (R04956, EC 1.3.1.10). Catalysed by enoyl-[acyl-carrier protein] reductase I: TAO_1465.
9. Hexanoyl-[acp] + Malonyl-[acyl-carrier protein] <=> 3-Oxooctanoyl-[acp]. Hexanoyl-[acp] + Malonyl-[acyl-carrier protein] <=> 3-Oxooctanoyl-[acp] + CO2 + Acyl-carrier protein (R04957, EC 2.3.1.179). Catalysed by 3-oxoacyl-[acyl-carrier-protein] synthase II: TAO_1043.
10. 3-Oxooctanoyl-[acp] <=> (3R)-3-Hydroxyoctanoyl-[acyl-carrier protein]. (3R)-3-Hydroxyoctanoyl-[acyl-carrier protein] + NADP+ <=> 3-Oxooctanoyl-[acp] + NADPH + H+ (R04536, EC 1.1.1.100). Catalysed by 3-oxoacyl-[acyl-carrier protein] reductase: TAO_1045.
11. (3R)-3-Hydroxyoctanoyl-[acyl-carrier protein] <=> trans-Oct-2-enoyl-[acp]. (3R)-3-Hydroxyoctanoyl-[acyl-carrier protein] <=> trans-Oct-2-enoyl-[acp] + H2O (R04537, EC 4.2.1.59). Catalysed by 3-hydroxyacyl-[acyl-carrier-protein] dehydratase: TAO_0721.
12. trans-Oct-2-enoyl-[acp] <=> Octanoyl-[acp]. Octanoyl-[acp] + NAD+ <=> trans-Oct-2-enoyl-[acp] + NADH + H+ (R04958, EC 1.3.1.9). Catalysed by enoyl-[acyl-carrier protein] reductase I: TAO_1465. Alternatively: Octanoyl-[acp] + NADP+ <=> trans-Oct-2-enoyl-[acp] + NADPH + H+ (R04959, EC 1.3.1.10). Catalysed by enoyl-[acyl-carrier protein] reductase I: TAO_1465.
13. Octanoyl-[acp] + Malonyl-[acyl-carrier protein] <=> 3-Oxodecanoyl-[acp]. Octanoyl-[acp] + Malonyl-[acyl-carrier protein] <=> 3-Oxodecanoyl-[acp] + CO2 + Acyl-carrier protein (R04960, EC 2.3.1.179). Catalysed by 3-oxoacyl-[acyl-carrier-protein] synthase II: TAO_1043.
14. 3-Oxodecanoyl-[acp] <=> (3R)-3-Hydroxydecanoyl-[acyl-carrier protein]. (3R)-3-Hydroxydecanoyl-[acyl-carrier protein] + NADP+ <=> 3-Oxodecanoyl-[acp] + NADPH (R04534, EC 1.1.1.100). Catalysed by 3-oxoacyl-[acyl-carrier protein] reductase: TAO_1045.
15. (3R)-3-Hydroxydecanoyl-[acyl-carrier protein] <=> trans-Dec-2-enoyl-[acp]. (3R)-3-Hydroxydecanoyl-[acyl-carrier protein] <=> trans-Dec-2-enoyl-[acp] + H2O (R04535, EC 4.2.1.59). Catalysed by 3-hydroxyacyl-[acyl-carrier-protein] dehydratase: TAO_0721.
16. trans-Dec-2-enoyl-[acp] <=> Decanoyl-[acp]. Decanoyl-[acp] + NAD+ <=> trans-Dec-2-enoyl-[acp] + NADH + H+ (R04961, EC 1.3.1.9). Catalysed by enoyl-[acyl-carrier protein] reductase I: TAO_1465. Alternatively: Decanoyl-[acp] + NADP+ <=> trans-Dec-2-enoyl-[acp] + NADPH + H+ (R04962, EC 1.3.1.10). Catalysed by enoyl-[acyl-carrier protein] reductase I: TAO_1465.
17. Decanoyl-[acp] + Malonyl-[acyl-carrier protein] <=> 3-Oxododecanoyl-[acp]. Decanoyl-[acp] + Malonyl-[acyl-carrier protein] <=> 3-Oxododecanoyl-[acp] + CO2 + Acyl-carrier protein (R04963, EC 2.3.1.179). Catalysed by 3-oxoacyl-[acyl-carrier-protein] synthase II: TAO_1043.
18. 3-Oxododecanoyl-[acp] <=> (3R)-3-Hydroxydodecanoyl-[acyl-carrier protein]. (3R)-3-Hydroxydodecanoyl-[acyl-carrier protein] + NADP+ <=> 3-Oxododecanoyl-[acp] + NADPH + H+ (R04964, EC 1.1.1.100). Catalysed by 3-oxoacyl-[acyl-carrier protein] reductase: TAO_1045.
19. (3R)-3-Hydroxydodecanoyl-[acyl-carrier protein] <=> trans-Dodec-2-enoyl-[acp]. (3R)-3-Hydroxydodecanoyl-[acyl-carrier protein] <=> trans-Dodec-2-enoyl-[acp] + H2O (R04965, EC 4.2.1.59). Catalysed by 3-hydroxyacyl-[acyl-carrier-protein] dehydratase: TAO_0721.
20. trans-Dodec-2-enoyl-[acp] <=> Dodecanoyl-[acyl-carrier protein]. Dodecanoyl-[acyl-carrier protein] + NAD+ <=> trans-Dodec-2-enoyl-[acp] + NADH + H+ (R04724, EC 1.3.1.9). Catalysed by enoyl-[acyl-carrier protein] reductase I: TAO_1465. Alternatively: Dodecanoyl-[acyl-carrier protein] + NADP+ <=> trans-Dodec-2-enoyl-[acp] + NADPH + H+ (R04725, EC 1.3.1.10). Catalysed by enoyl-[acyl-carrier protein] reductase I: TAO_1465.
21. Dodecanoyl-[acyl-carrier protein] + Malonyl-[acyl-carrier protein] <=> 3-Oxotetradecanoyl-[acp]. Dodecanoyl-[acyl-carrier protein] + Malonyl-[acyl-carrier protein] <=> 3-Oxotetradecanoyl-[acp] + CO2 + Acyl-carrier protein (R04726, EC 2.3.1.179). Catalysed by 3-oxoacyl-[acyl-carrier-protein] synthase II: TAO_1043.
22. 3-Oxotetradecanoyl-[acp] <=> (3R)-3-Hydroxytetradecanoyl-[acyl-carrier protein]. (3R)-3-Hydroxytetradecanoyl-[acyl-carrier protein] + NADP+ <=> 3-Oxotetradecanoyl-[acp] + NADPH + H+ (R04566, EC 1.1.1.100). Catalysed by 3-oxoacyl-[acyl-carrier protein] reductase: TAO_1045.
23. (3R)-3-Hydroxytetradecanoyl-[acyl-carrier protein] <=> trans-Tetradec-2-enoyl-[acp]. (3R)-3-Hydroxytetradecanoyl-[acyl-carrier protein] <=> trans-Tetradec-2-enoyl-[acp] + H2O (R04568, EC 4.2.1.59). Catalysed by 3-hydroxyacyl-[acyl-carrier-protein] dehydratase: TAO_0721.
24. trans-Tetradec-2-enoyl-[acp] <=> Tetradecanoyl-[acp]. Tetradecanoyl-[acp] + NAD+ <=> trans-Tetradec-2-enoyl-[acp] + NADH + H+ (R04966, EC 1.3.1.9). Catalysed by enoyl-[acyl-carrier protein] reductase I: TAO_1465. Alternatively: Tetradecanoyl-[acp] + NADP+ <=> trans-Tetradec-2-enoyl-[acp] + NADPH + H+ (R04967, EC 1.3.1.10). Catalysed by enoyl-[acyl-carrier protein] reductase I: TAO_1465.
25. Tetradecanoyl-[acp] + Malonyl-[acyl-carrier protein] <=> 3-Oxohexadecanoyl-[acp]. Tetradecanoyl-[acp] + Malonyl-[acyl-carrier protein] <=> 3-Oxohexadecanoyl-[acp] + CO2 + Acyl-carrier protein (R04968, EC 2.3.1.179). Catalysed by 3-oxoacyl-[acyl-carrier-protein] synthase II: TAO_1043.
26. 3-Oxohexadecanoyl-[acp] <=> (3R)-3-Hydroxypalmitoyl-[acyl-carrier protein]. (3R)-3-Hydroxypalmitoyl-[acyl-carrier protein] + NADP+ <=> 3-Oxohexadecanoyl-[acp] + NADPH + H+ (R04543, EC 1.1.1.100). Catalysed by 3-oxoacyl-[acyl-carrier protein] reductase: TAO_1045.
27. (3R)-3-Hydroxypalmitoyl-[acyl-carrier protein] <=> trans-Hexadec-2-enoyl-[acp]. (3R)-3-Hydroxypalmitoyl-[acyl-carrier protein] <=> trans-Hexadec-2-enoyl-[acp] + H2O (R04544, EC 4.2.1.59). Catalysed by 3-hydroxyacyl-[acyl-carrier-protein] dehydratase: TAO_0721.
28. trans-Hexadec-2-enoyl-[acp] <=> Hexadecanoyl-[acp]. Hexadecanoyl-[acp] + NAD+ <=> trans-Hexadec-2-enoyl-[acp] + NADH + H+ (R04969, EC 1.3.1.9). Catalysed by enoyl-[acyl-carrier protein] reductase I: TAO_1465. Alternatively: Hexadecanoyl-[acp] + NADP+ <=> trans-Hexadec-2-enoyl-[acp] + NADPH + H+ (R04970, EC 1.3.1.10). Catalysed by enoyl-[acyl-carrier protein] reductase I: TAO_1465.

Reductive pentose phosphate cycle (Calvin cycle) (module M00165, complete in this genome)
1. CO2 + D-Ribulose 1,5-bisphosphate <=> 3-Phospho-D-glycerate. D-Ribulose 1,5-bisphosphate + CO2 + H2O <=> 2 3-Phospho-D-glycerate (R00024, EC 4.1.1.39). Catalysed by ribulose-bisphosphate carboxylase large chain: TAO_1268; ribulose-bisphosphate carboxylase small chain: TAO_1267.
2. 3-Phospho-D-glycerate <=> 3-Phospho-D-glyceroyl phosphate. ATP + 3-Phospho-D-glycerate <=> ADP + 3-Phospho-D-glyceroyl phosphate (R01512, EC 2.7.2.3). Catalysed by phosphoglycerate kinase: TAO_0387.
3. 3-Phospho-D-glyceroyl phosphate <=> D-Glyceraldehyde 3-phosphate. D-Glyceraldehyde 3-phosphate + Orthophosphate + NAD+ <=> 3-Phospho-D-glyceroyl phosphate + NADH + H+ (R01061, EC 1.2.1.12). Catalysed by glyceraldehyde 3-phosphate dehydrogenase (phosphorylating): TAO_0386.
4. D-Glyceraldehyde 3-phosphate <=> Glycerone phosphate (R01015, EC 5.3.1.1). Catalysed by triosephosphate isomerase (TIM): TAO_0405.
5. D-Glyceraldehyde 3-phosphate + Glycerone phosphate <=> D-Fructose 1,6-bisphosphate. D-Fructose 1,6-bisphosphate <=> Glycerone phosphate + D-Glyceraldehyde 3-phosphate (R01068, EC 4.1.2.13). Catalysed by fructose-bisphosphate aldolase, class II: TAO_0389.
6. D-Fructose 1,6-bisphosphate <=> D-Fructose 6-phosphate. D-Fructose 1,6-bisphosphate + H2O <=> D-Fructose 6-phosphate + Orthophosphate (R00762, EC 3.1.3.11). Catalysed by fructose-1,6-bisphosphatase I: TAO_0005.
7. D-Fructose 6-phosphate + D-Glyceraldehyde 3-phosphate <=> D-Erythrose 4-phosphate + D-Xylulose 5-phosphate (R01067, EC 2.2.1.1). Catalysed by transketolase: TAO_0385.
8. D-Erythrose 4-phosphate + Glycerone phosphate <=> Sedoheptulose 1,7-bisphosphate. Sedoheptulose 1,7-bisphosphate <=> Glycerone phosphate + D-Erythrose 4-phosphate (R01829, EC 4.1.2.13). Catalysed by fructose-bisphosphate aldolase, class II: TAO_0389.
9. From the product of step 7: D-Erythrose 4-phosphate + D-Fructose 6-phosphate <=> Sedoheptulose 7-phosphate + D-Glyceraldehyde 3-phosphate. Sedoheptulose 7-phosphate + D-Glyceraldehyde 3-phosphate <=> D-Erythrose 4-phosphate + D-Fructose 6-phosphate (R08575, EC 2.2.1.2). Catalysed by transaldolase: TAO_0974.
10. From the product of step 8: Sedoheptulose 1,7-bisphosphate <=> Sedoheptulose 7-phosphate. Reaction R01845. No gene is listed for this step.
11. Sedoheptulose 7-phosphate + D-Glyceraldehyde 3-phosphate <=> D-Ribose 5-phosphate + D-Xylulose 5-phosphate (R01641, EC 2.2.1.1). Catalysed by transketolase: TAO_0385.
12. D-Ribose 5-phosphate <=> D-Ribulose 5-phosphate (R01056, EC 5.3.1.6). Catalysed by ribose 5-phosphate isomerase A: TAO_0528.
13. From the product of step 11: D-Xylulose 5-phosphate <=> D-Ribulose 5-phosphate. D-Ribulose 5-phosphate <=> D-Xylulose 5-phosphate (R01529, EC 5.1.3.1). Catalysed by ribulose-phosphate 3-epimerase: TAO_1510.
14. D-Ribulose 5-phosphate <=> D-Ribulose 1,5-bisphosphate. ATP + D-Ribulose 5-phosphate <=> ADP + D-Ribulose 1,5-bisphosphate (R01523, EC 2.7.1.19). Catalysed by phosphoribulokinase: TAO_0372.

Pentose phosphate pathway (Pentose phosphate cycle) (module M00004, complete in this genome)
1. beta-D-Glucose 6-phosphate <=> D-Glucono-1,5-lactone 6-phosphate. beta-D-Glucose 6-phosphate + NADP+ <=> D-Glucono-1,5-lactone 6-phosphate + NADPH + H+ (R02736, EC 1.1.1.363, 1.1.1.49). Catalysed by glucose-6-phosphate 1-dehydrogenase: TAO_1321, TAO_1557. Alternatively: beta-D-Glucose 6-phosphate + NAD+ <=> D-Glucono-1,5-lactone 6-phosphate + NADH + H+ (R10907, EC 1.1.1.363). Catalysed by glucose-6-phosphate 1-dehydrogenase: TAO_1321, TAO_1557.
2. D-Glucono-1,5-lactone 6-phosphate <=> 6-Phospho-D-gluconate. D-Glucono-1,5-lactone 6-phosphate + H2O <=> 6-Phospho-D-gluconate (R02035, EC 3.1.1.31). Catalysed by 6-phosphogluconolactonase: TAO_1074.
3. 6-Phospho-D-gluconate <=> D-Ribulose 5-phosphate. 6-Phospho-D-gluconate + NADP+ <=> D-Ribulose 5-phosphate + CO2 + NADPH + H+ (R01528, EC 1.1.1.44). Catalysed by 6-phosphogluconate dehydrogenase: TAO_1320. Alternatively: 6-Phospho-D-gluconate + NAD+ <=> D-Ribulose 5-phosphate + CO2 + NADH + H+ (R10221, EC 1.1.1.343). Catalysed by 6-phosphogluconate dehydrogenase: TAO_1320.
4. D-Ribulose 5-phosphate <=> D-Xylulose 5-phosphate. Reaction R01529 (TAO_1510), as in step 13 of module M00165.
5. From the product of step 3: D-Ribulose 5-phosphate <=> D-Ribose 5-phosphate. Reaction R01056 (TAO_0528), as in step 12 of module M00165.
6. D-Ribose 5-phosphate + D-Xylulose 5-phosphate <=> Sedoheptulose 7-phosphate + D-Glyceraldehyde 3-phosphate. Reaction R01641 (TAO_0385), as in step 11 of module M00165.
7. Sedoheptulose 7-phosphate + D-Glyceraldehyde 3-phosphate <=> D-Erythrose 4-phosphate + D-Fructose 6-phosphate. Reaction R08575 (TAO_0974), as in step 9 of module M00165.
8. D-Erythrose 4-phosphate + D-Xylulose 5-phosphate <=> D-Fructose 6-phosphate + D-Glyceraldehyde 3-phosphate. Reaction R01067 (TAO_0385), as in step 7 of module M00165.
9. D-Fructose 6-phosphate <=> alpha-D-Glucose 6-phosphate. alpha-D-Glucose 6-phosphate <=> D-Fructose 6-phosphate (R13199, EC 5.3.1.9). Catalysed by glucose-6-phosphate isomerase: TAO_1409.
10. alpha-D-Glucose 6-phosphate <=> beta-D-Glucose 6-phosphate (R02739, EC 5.3.1.9). Catalysed by glucose-6-phosphate isomerase: TAO_1409.

Citrate cycle (TCA cycle, Krebs cycle) (module M00009, complete in this genome)
1. Acetyl-CoA + Oxaloacetate <=> Citrate. Citrate + CoA <=> Acetyl-CoA + H2O + Oxaloacetate (R00351, EC 2.3.3.1, 2.3.3.5). Catalysed by citrate synthase: TAO_0940; 2-methylcitrate synthase: TAO_0564, TAO_1163.
2. Citrate <=> Isocitrate. Citrate <=> cis-Aconitate + H2O (R01325, EC 4.2.1.3). Catalysed by aconitate hydratase A / 2-methylisocitrate dehydratase: TAO_1013. Then: Isocitrate <=> cis-Aconitate + H2O (R01900, EC 4.2.1.3). Catalysed by aconitate hydratase A / 2-methylisocitrate dehydratase: TAO_1013. Alternatively: Citrate <=> Isocitrate (R01324, EC 4.2.1.3). Catalysed by aconitate hydratase A / 2-methylisocitrate dehydratase: TAO_1013.
3. Isocitrate <=> 2-Oxoglutarate. Isocitrate + NADP+ <=> Oxalosuccinate + NADPH + H+ (R01899, EC 1.1.1.42). Catalysed by isocitrate dehydrogenase: TAO_0765. Then: Oxalosuccinate <=> 2-Oxoglutarate + CO2 (R00268, EC 1.1.1.42). Catalysed by isocitrate dehydrogenase: TAO_0765. Alternatively: Isocitrate + NADP+ <=> 2-Oxoglutarate + CO2 + NADPH + H+ (R00267, EC 1.1.1.42). Catalysed by isocitrate dehydrogenase: TAO_0765.
4. 2-Oxoglutarate + Enzyme N6-(lipoyl)lysine => [Dihydrolipoyllysine-residue succinyltransferase] S-succinyldihydrolipoyllysine. 2-Oxoglutarate + Thiamin diphosphate <=> 3-Carboxy-1-hydroxypropyl-ThPP + CO2 (R00621, EC 1.2.4.2). Catalysed by 2-oxoglutarate dehydrogenase E1 component: TAO_1664. Then: 3-Carboxy-1-hydroxypropyl-ThPP + Enzyme N6-(lipoyl)lysine <=> [Dihydrolipoyllysine-residue succinyltransferase] S-succinyldihydrolipoyllysine + Thiamin diphosphate (R03316, EC 1.2.4.2). Catalysed by 2-oxoglutarate dehydrogenase E1 component: TAO_1664. Alternatively: 2-Oxoglutarate + Enzyme N6-(lipoyl)lysine <=> [Dihydrolipoyllysine-residue succinyltransferase] S-succinyldihydrolipoyllysine + CO2 (R01700, EC 1.2.4.2). Catalysed by 2-oxoglutarate dehydrogenase E1 component: TAO_1664.
5. [Dihydrolipoyllysine-residue succinyltransferase] S-succinyldihydrolipoyllysine => Succinyl-CoA + Enzyme N6-(dihydrolipoyl)lysine. Succinyl-CoA + Enzyme N6-(dihydrolipoyl)lysine <=> CoA + [Dihydrolipoyllysine-residue succinyltransferase] S-succinyldihydrolipoyllysine (R02570, EC 2.3.1.61). Catalysed by 2-oxoglutarate dehydrogenase E2 component (dihydrolipoamide succinyltransferase): TAO_1663.
6. Enzyme N6-(dihydrolipoyl)lysine <=> Enzyme N6-(lipoyl)lysine. Enzyme N6-(dihydrolipoyl)lysine + NAD+ <=> Enzyme N6-(lipoyl)lysine + NADH + H+ (R07618, EC 1.8.1.4). Catalysed by dihydrolipoyl dehydrogenase: TAO_1275, TAO_1319.
7. Succinyl-CoA <=> Succinate. ATP + Succinate + CoA <=> ADP + Orthophosphate + Succinyl-CoA (R00405, EC 6.2.1.5). Catalysed by succinyl-CoA synthetase alpha subunit: TAO_0571; succinyl-CoA synthetase beta subunit: TAO_0570.
8. Succinate <=> Fumarate. Quinone + Succinate <=> Hydroquinone + Fumarate (R02164, EC 1.3.5.1). Catalysed by succinate dehydrogenase flavoprotein subunit: TAO_1493; succinate dehydrogenase iron-sulfur subunit: TAO_1492; succinate dehydrogenase cytochrome b subunit: TAO_1495; succinate dehydrogenase membrane anchor subunit: TAO_1494.
9. Fumarate <=> (S)-Malate. (S)-Malate <=> Fumarate + H2O (R01082, EC 4.2.1.2). Catalysed by fumarate hydratase, class II: TAO_1032.
10. (S)-Malate <=> Oxaloacetate. (S)-Malate + Quinone <=> Oxaloacetate + Hydroquinone (R00361, EC 1.1.5.4). Catalysed by malate dehydrogenase (quinone): TAO_1087.

Valine/isoleucine biosynthesis, pyruvate => valine / 2-oxobutanoate => isoleucine (module M00019, complete in this genome)
1. Pyruvate <=> (S)-2-Acetolactate. (S)-2-Acetolactate + CO2 <=> 2 Pyruvate (R00226, EC 2.2.1.6). Catalysed by acetolactate synthase I/II/III large subunit: TAO_0939, TAO_1530; acetolactate synthase I/III small subunit: TAO_1529.
2. (S)-2-Acetolactate <=> 3-Hydroxy-3-methyl-2-oxobutanoic acid (R05071, EC 1.1.1.86). Catalysed by ketol-acid reductoisomerase: TAO_1528.
3. 3-Hydroxy-3-methyl-2-oxobutanoic acid => (R)-2,3-Dihydroxy-3-methylbutanoate. (R)-2,3-Dihydroxy-3-methylbutanoate + NADP+ <=> 3-Hydroxy-3-methyl-2-oxobutanoic acid + NADPH + H+ (R04440, EC 1.1.1.86). Catalysed by ketol-acid reductoisomerase: TAO_1528.
- Alternative to steps 2-3: (S)-2-Acetolactate => (R)-2,3-Dihydroxy-3-methylbutanoate. (R)-2,3-Dihydroxy-3-methylbutanoate + NADP+ <=> (S)-2-Acetolactate + NADPH + H+ (R04439, EC 1.1.1.86). Catalysed by ketol-acid reductoisomerase: TAO_1528.
4. (R)-2,3-Dihydroxy-3-methylbutanoate <=> 3-Methyl-2-oxobutanoic acid. (R)-2,3-Dihydroxy-3-methylbutanoate <=> 3-Methyl-2-oxobutanoic acid + H2O (R04441, EC 4.2.1.9). Catalysed by dihydroxy-acid dehydratase: TAO_1573.
5. 3-Methyl-2-oxobutanoic acid <=> L-Valine. L-Valine + 2-Oxoglutarate <=> 3-Methyl-2-oxobutanoic acid + L-Glutamate (R01214, EC 2.6.1.42). Catalysed by branched-chain amino acid aminotransferase: TAO_0092.
6. New starting compound: 2-Oxobutanoate <=> (S)-2-Aceto-2-hydroxybutanoate. Pyruvate + 2-Oxobutanoate <=> (S)-2-Aceto-2-hydroxybutanoate + CO2 (R08648, EC 2.2.1.6). Catalysed by acetolactate synthase I/II/III large subunit: TAO_0939, TAO_1530; acetolactate synthase I/III small subunit: TAO_1529.
7. (S)-2-Aceto-2-hydroxybutanoate <=> (R)-3-Hydroxy-3-methyl-2-oxopentanoate (R05069, EC 1.1.1.86). Catalysed by ketol-acid reductoisomerase: TAO_1528.
8. (R)-3-Hydroxy-3-methyl-2-oxopentanoate => (R)-2,3-Dihydroxy-3-methylpentanoate. (R)-2,3-Dihydroxy-3-methylpentanoate + NADP+ <=> (R)-3-Hydroxy-3-methyl-2-oxopentanoate + NADPH + H+ (R05068, EC 1.1.1.86). Catalysed by ketol-acid reductoisomerase: TAO_1528.
9. (R)-2,3-Dihydroxy-3-methylpentanoate <=> (S)-3-Methyl-2-oxopentanoic acid. (R)-2,3-Dihydroxy-3-methylpentanoate <=> (S)-3-Methyl-2-oxopentanoic acid + H2O (R05070, EC 4.2.1.9). Catalysed by dihydroxy-acid dehydratase: TAO_1573.
10. (S)-3-Methyl-2-oxopentanoic acid <=> L-Isoleucine. L-Isoleucine + 2-Oxoglutarate <=> (S)-3-Methyl-2-oxopentanoic acid + L-Glutamate (R02199, EC 2.6.1.42). Catalysed by branched-chain amino acid aminotransferase: TAO_0092.

Histidine biosynthesis, PRPP => histidine (module M00026, complete in this genome)
1. 5-Phospho-alpha-D-ribose 1-diphosphate <=> 1-(5-Phospho-D-ribosyl)-ATP. 1-(5-Phospho-D-ribosyl)-ATP + Diphosphate <=> ATP + 5-Phospho-alpha-D-ribose 1-diphosphate (R01071, EC 2.4.2.17). Catalysed by ATP phosphoribosyltransferase: TAO_1608; ATP phosphoribosyltransferase regulatory subunit: TAO_1672.
2. 1-(5-Phospho-D-ribosyl)-ATP <=> Phosphoribosyl-AMP. 1-(5-Phospho-D-ribosyl)-ATP + H2O <=> Phosphoribosyl-AMP + Diphosphate (R04035, EC 3.6.1.31). Catalysed by phosphoribosyl-ATP pyrophosphohydrolase: TAO_0037.
3. Phosphoribosyl-AMP <=> 5-(5-Phospho-D-ribosylaminoformimino)-1-(5-phosphoribosyl)-imidazole-4-carboxamide. Phosphoribosyl-AMP + H2O <=> 5-(5-Phospho-D-ribosylaminoformimino)-1-(5-phosphoribosyl)-imidazole-4-carboxamide (R04037, EC 3.5.4.19). Catalysed by phosphoribosyl-AMP cyclohydrolase: TAO_0038.
4. 5-(5-Phospho-D-ribosylaminoformimino)-1-(5-phosphoribosyl)-imidazole-4-carboxamide <=> N-(5'-Phospho-D-1'-ribulosylformimino)-5-amino-1-(5''-phospho-D-ribosyl)-4-imidazolecarboxamide (R04640, EC 5.3.1.16). Catalysed by phosphoribosylformimino-5-aminoimidazole carboxamide ribotide isomerase: TAO_0040, TAO_1756.
5. N-(5'-Phospho-D-1'-ribulosylformimino)-5-amino-1-(5''-phospho-D-ribosyl)-4-imidazolecarboxamide <=> D-erythro-1-(Imidazol-4-yl)glycerol 3-phosphate. N-(5'-Phospho-D-1'-ribulosylformimino)-5-amino-1-(5''-phospho-D-ribosyl)-4-imidazolecarboxamide + L-Glutamine <=> D-erythro-1-(Imidazol-4-yl)glycerol 3-phosphate + 1-(5'-Phosphoribosyl)-5-amino-4-imidazolecarboxamide + L-Glutamate (R04558, EC 4.3.2.10). Catalysed by imidazole glycerol-phosphate synthase subunit HisF: TAO_0039; imidazole glycerol-phosphate synthase subunit HisH: TAO_0041.
6. D-erythro-1-(Imidazol-4-yl)glycerol 3-phosphate <=> 3-(Imidazol-4-yl)-2-oxopropyl phosphate. D-erythro-1-(Imidazol-4-yl)glycerol 3-phosphate <=> 3-(Imidazol-4-yl)-2-oxopropyl phosphate + H2O (R03457, EC 4.2.1.19). Catalysed by imidazoleglycerol-phosphate dehydratase: TAO_0042.
7. 3-(Imidazol-4-yl)-2-oxopropyl phosphate <=> L-Histidinol phosphate. L-Histidinol phosphate + 2-Oxoglutarate <=> 3-(Imidazol-4-yl)-2-oxopropyl phosphate + L-Glutamate (R03243, EC 2.6.1.9). Catalysed by histidinol-phosphate aminotransferase: TAO_0867, TAO_1606.
8. L-Histidinol phosphate <=> L-Histidinol. L-Histidinol phosphate + H2O <=> L-Histidinol + Orthophosphate (R03013, EC 3.1.3.15). Catalysed by histidinol-phosphatase: TAO_1584.
9. L-Histidinol <=> L-Histidinal. L-Histidinol + NAD+ <=> L-Histidinal + NADH + H+ (R03012, EC 1.1.1.23). Catalysed by histidinol dehydrogenase: TAO_1607.
10. L-Histidinal <=> L-Histidine. L-Histidinal + H2O + NAD+ <=> L-Histidine + NADH + H+ (R01163, EC 1.1.1.23). Catalysed by histidinol dehydrogenase: TAO_1607.

Glycolysis (Embden-Meyerhof pathway), glucose => pyruvate (module M00001, complete in this genome)
1. alpha-D-Glucose <=> alpha-D-Glucose 6-phosphate. ATP + alpha-D-Glucose <=> ADP + alpha-D-Glucose 6-phosphate (R01786, EC 2.7.1.2). Catalysed by glucokinase: TAO_1073.
2. alpha-D-Glucose 6-phosphate <=> D-Fructose 6-phosphate. Reaction R13199 (TAO_1409), as in step 9 of module M00004.
3. D-Fructose 6-phosphate <=> D-Fructose 1,6-bisphosphate. ATP + D-Fructose 6-phosphate <=> ADP + D-Fructose 1,6-bisphosphate (R00756, EC 2.7.1.11). Catalysed by ATP-dependent phosphofructokinase / diphosphate-dependent phosphofructokinase: TAO_0243.
4. D-Fructose 1,6-bisphosphate <=> Glycerone phosphate + D-Glyceraldehyde 3-phosphate. Reaction R01068 (TAO_0389), as in step 5 of module M00165.
5. Glycerone phosphate <=> D-Glyceraldehyde 3-phosphate. Reaction R01015 (TAO_0405), as in step 4 of module M00165.
6. D-Glyceraldehyde 3-phosphate <=> 3-Phospho-D-glyceroyl phosphate. Reaction R01061 (TAO_0386), as in step 3 of module M00165.
7. 3-Phospho-D-glyceroyl phosphate <=> 3-Phospho-D-glycerate. Reaction R01512 (TAO_0387), as in step 2 of module M00165.
8. 3-Phospho-D-glycerate <=> 2-Phospho-D-glycerate. 2-Phospho-D-glycerate <=> 3-Phospho-D-glycerate (R01518, EC 5.4.2.11). Catalysed by 2,3-bisphosphoglycerate-dependent phosphoglycerate mutase: TAO_1124.
9. 2-Phospho-D-glycerate <=> Phosphoenolpyruvate. 2-Phospho-D-glycerate <=> Phosphoenolpyruvate + H2O (R00658, EC 4.2.1.11). Catalysed by enolase 1/2/3: TAO_0917.
10. Phosphoenolpyruvate <=> Pyruvate. ATP + Pyruvate <=> ADP + Phosphoenolpyruvate (R00200, EC 2.7.1.40). Catalysed by pyruvate kinase: TAO_0388, TAO_0985.

Lysine biosynthesis, succinyl-DAP pathway, aspartate => lysine (module M00016, complete in this genome)
1. L-Aspartate <=> 4-Phospho-L-aspartate. ATP + L-Aspartate <=> ADP + 4-Phospho-L-aspartate (R00480, EC 2.7.2.4). Catalysed by aspartate kinase: TAO_1390.
2. 4-Phospho-L-aspartate <=> L-Aspartate 4-semialdehyde. L-Aspartate 4-semialdehyde + Orthophosphate + NADP+ <=> 4-Phospho-L-aspartate + NADPH + H+ (R02291, EC 1.2.1.11). Catalysed by aspartate-semialdehyde dehydrogenase: TAO_1380.
3. L-Aspartate 4-semialdehyde <=> (2S,4S)-4-Hydroxy-2,3,4,5-tetrahydrodipicolinate. L-Aspartate 4-semialdehyde + Pyruvate <=> (2S,4S)-4-Hydroxy-2,3,4,5-tetrahydrodipicolinate + H2O (R10147, EC 4.3.3.7). Catalysed by 4-hydroxy-tetrahydrodipicolinate synthase: TAO_1534.
4. (2S,4S)-4-Hydroxy-2,3,4,5-tetrahydrodipicolinate <=> 2,3,4,5-Tetrahydrodipicolinate. 2,3,4,5-Tetrahydrodipicolinate + NAD+ + H2O <=> (2S,4S)-4-Hydroxy-2,3,4,5-tetrahydrodipicolinate + NADH + H+ (R04198, EC 1.17.1.8). Catalysed by 4-hydroxy-tetrahydrodipicolinate reductase: TAO_0384. Alternatively: 2,3,4,5-Tetrahydrodipicolinate + NADP+ + H2O <=> (2S,4S)-4-Hydroxy-2,3,4,5-tetrahydrodipicolinate + NADPH + H+ (R04199, EC 1.17.1.8). Catalysed by 4-hydroxy-tetrahydrodipicolinate reductase: TAO_0384.
5. 2,3,4,5-Tetrahydrodipicolinate <=> N-Succinyl-2-L-amino-6-oxoheptanedioate. Succinyl-CoA + 2,3,4,5-Tetrahydrodipicolinate + H2O <=> CoA + N-Succinyl-2-L-amino-6-oxoheptanedioate (R04365, EC 2.3.1.117). Catalysed by 2,3,4,5-tetrahydropyridine-2,6-dicarboxylate N-succinyltransferase: TAO_1289.
6. N-Succinyl-2-L-amino-6-oxoheptanedioate <=> N-Succinyl-LL-2,6-diaminoheptanedioate. N-Succinyl-LL-2,6-diaminoheptanedioate + 2-Oxoglutarate <=> N-Succinyl-2-L-amino-6-oxoheptanedioate + L-Glutamate (R04475, EC 2.6.1.17). Catalysed by acetylornithine/N-succinyldiaminopimelate aminotransferase: TAO_1548.
7. N-Succinyl-LL-2,6-diaminoheptanedioate <=> LL-2,6-Diaminoheptanedioate. N-Succinyl-LL-2,6-diaminoheptanedioate + H2O <=> Succinate + LL-2,6-Diaminoheptanedioate (R02734, EC 3.5.1.18). Catalysed by succinyl-diaminopimelate desuccinylase: TAO_1290.
8. LL-2,6-Diaminoheptanedioate <=> meso-2,6-Diaminoheptanedioate (R02735, EC 5.1.1.7). Catalysed by diaminopimelate epimerase: TAO_1722.
9. meso-2,6-Diaminoheptanedioate <=> L-Lysine. meso-2,6-Diaminoheptanedioate <=> L-Lysine + CO2 (R00451, EC 4.1.1.20). Catalysed by diaminopimelate decarboxylase: TAO_1723.

Heme biosynthesis, plants and bacteria, glutamate => heme (module M00121, complete in this genome)
1. L-Glutamate <=> L-Glutamyl-tRNA(Glu). tRNA(Glu) + L-Glutamate + ATP <=> L-Glutamyl-tRNA(Glu) + Diphosphate + AMP (R05578, EC 6.1.1.17, 6.1.1.24). Catalysed by glutamyl-tRNA synthetase: TAO_1750; nondiscriminating glutamyl-tRNA synthetase: TAO_0841.
2. L-Glutamyl-tRNA(Glu) <=> (S)-4-Amino-5-oxopentanoate. L-Glutamyl-tRNA(Glu) + NADPH + H+ <=> (S)-4-Amino-5-oxopentanoate + tRNA(Glu) + NADP+ (R04109, EC 1.2.1.70). Catalysed by glutamyl-tRNA reductase: TAO_1809.
3. (S)-4-Amino-5-oxopentanoate <=> 5-Aminolevulinate. 5-Aminolevulinate <=> (S)-4-Amino-5-oxopentanoate (R02272, EC 5.4.3.8). Catalysed by glutamate-1-semialdehyde 2,1-aminomutase: TAO_0288.
4. 5-Aminolevulinate <=> Porphobilinogen. 2 5-Aminolevulinate <=> Porphobilinogen + 2 H2O (R00036, EC 4.2.1.24). Catalysed by porphobilinogen synthase: TAO_0397.
